Thiamine metabolism in Cutibacterium acnes
Subsystem of 1747.94 (emmamglass/PATHGENN), a genome-scale metabolic model of Cutibacterium acnes. It holds 10 reactions and 13 genes.
The model file names no subsystems; reactions are grouped by the subsystem or pathway that their identifiers have in BiGG, VMH, KEGG or MetaCyc, so a group may be only a fragment of its pathway.
Gene identifiers with a prefix, such as pac:PPA0110, appear to be sequence matches in KEGG and can belong to other species.

reaction | equation | compartment | EC | gene rule | PMID
rxn28046_c: Hydroxymethylpyrimidine Kinase (Phosphorylating) | Toxopyrimidine + ATP ⇌ ADP + H+ + 4-Amino-5-phosphomethyl-2-methylpyrimidine | cytosol | 2.7.1.49 | pac:PPA0110 | -
rxn28109_c: Hydroxymethylpyrimidine Phosphokinase | 4-Amino-5-phosphomethyl-2-methylpyrimidine + ATP ⇌ 4-Amino-2-methyl-5-diphosphomethylpyrimidine + ADP | cytosol | 2.7.4.7 | pac:PPA0110 | -
rxn29006_c: Tmp-Ppase | H+ + 4-Methyl-5--2-phosphoethyl-thiazole + 4-Amino-2-methyl-5-diphosphomethylpyrimidine ⇌ PPi + Thiamine phosphate | cytosol | 2.5.1.3 | pad:TIIST44_10220 or mett:CIT01_02140 or pad:TIIST44_05205 | -
rxn33098_c: Rxnqt-4191.D | Thiamine phosphate + H2O → Thiamin + Phosphate + H+ | cytosol | 3.1.3.-, 3.1.3.100, 3.1.3.2 | pac:PPA1269 or psuu:Psuf_007680 or llm:llmg_1854 | -
rxn31790_c: Thiamin Diphosphate Phosphohydrolase | H2O + TPP ⇌ Phosphate + H+ + Thiamine phosphate | cytosol | 3.6.1.15 | pac:PPA1269 or psuu:Psuf_007680 | -
rxn38718_c: ATP:thiamin-phosphate phosphotransferase | ATP + Thiamine phosphate → ADP + TPP | cytosol | 2.7.4.16 | pad:TIIST44_07750 | -
rxn31983_c: Hydroxyethylthiazole Kinase | 4-Methyl-5--2-hydroxyethyl-thiazole + ATP ⇌ 4-Methyl-5--2-phosphoethyl-thiazole + ADP + H+ | cytosol | 2.7.1.50 | pra:PALO_10060 or pac:PPA0885 | -
rxn07295_c: glycine oxidase | Glycine → Iminoglycine + 2 H+ | cytosol | 1.4.3.19 | pad:TIIST44_07380 | -
rxn27845_c: 1-Deoxy-D-Xylulose-5-Phosphate Synthase | Pyruvate + H+ + Glyceraldehyde3-phosphate → CO2 + 1-deoxy-D-xylulose5-phosphate | cytosol | 2.2.1.7 | paw:PAZ_c11060 | -
rxn32104_c: Thiamin Hydrolase | Toxopyrimidine + 4-Methyl-5--2-hydroxyethyl-thiazole → H2O + Thiamin | cytosol | 3.5.99.2 | pad:TIIST44_00530 | -

Genes: pac:PPA0110, pra:PALO_10060, pac:PPA0885, pac:PPA1269, psuu:Psuf_007680, llm:llmg_1854, pad:TIIST44_07750, pad:TIIST44_07380, pad:TIIST44_10220, mett:CIT01_02140, pad:TIIST44_05205, paw:PAZ_c11060, pad:TIIST44_00530